# Glycerophospholipid metabolism - Helicobacter pylori Sat464
KEGG pathway hpt00564
Organism: Helicobacter pylori Sat464 (Prokaryotes > Bacteria > Campylobacterota > Helicobacter)
Projected from a reference pathway through KEGG orthologs, so not all of it need apply to this organism.
Class: Metabolism > Lipid metabolism

[Phosphatidylethanolamine (PE) biosynthesis, PA => PS => PE (module M00093, complete in this genome)]
1. Phosphatidate => CDP-diacylglycerol. CTP + Phosphatidate <=> Diphosphate + CDP-diacylglycerol (R01799, EC 2.7.7.41). Catalysed by phosphatidate cytidylyltransferase: HPSAT_01065.
2. CDP-diacylglycerol => Phosphatidylserine. CDP-diacylglycerol + L-Serine <=> CMP + Phosphatidylserine (R01800, EC 2.7.8.8). Catalysed by CDP-diacylglycerol---serine O-phosphatidyltransferase: HPSAT_01890.
3. Phosphatidylserine => Phosphatidylethanolamine. Phosphatidylserine <=> Phosphatidylethanolamine + CO2 (R02055, EC 4.1.1.65). Catalysed by phosphatidylserine decarboxylase: HPSAT_06575.

[Further reactions]
- 1,2-Diacyl-sn-glycerol => Phosphatidate. ATP + 1,2-Diacyl-sn-glycerol <=> ADP + Phosphatidate (R02240, EC 2.7.1.107). Catalysed by diacylglycerol kinase (ATP): HPSAT_03310.
- Phosphatidylcholine => 1-Acyl-sn-glycero-3-phosphocholine. Phosphatidylcholine + H2O <=> 1-Acyl-sn-glycero-3-phosphocholine + Fatty acid (R01315, EC 3.1.1.4). Catalysed by phospholipase A1/A2: HPSAT_04265.
- Phosphatidylcholine => 2-Acyl-sn-glycero-3-phosphocholine. Phosphatidylcholine + H2O <=> 2-Acyl-sn-glycero-3-phosphocholine + Fatty acid (R01316, EC 3.1.1.32). Catalysed by phospholipase A1/A2: HPSAT_04265.
- sn-Glycerol 3-phosphate <=> Glycerone phosphate. sn-Glycerol 3-phosphate + NAD+ <=> Glycerone phosphate + NADH + H+ (R00842, EC 1.1.1.94). Catalysed by glycerol-3-phosphate dehydrogenase (NAD(P)+): gpsA (HPSAT_04710).
- 1-Acyl-sn-glycerol 3-phosphate => Phosphatidate. Phosphatidate + CoA <=> 1-Acyl-sn-glycerol 3-phosphate + Acyl-CoA (R02241, EC 2.3.1.51). Catalysed by 1-acyl-sn-glycerol-3-phosphate acyltransferase: HPSAT_06530.
- sn-Glycerol 3-phosphate <=> Glycerone phosphate. sn-Glycerol 3-phosphate + NADP+ <=> Glycerone phosphate + NADPH + H+ (R00844, EC 1.1.1.94). Catalysed by glycerol-3-phosphate dehydrogenase (NAD(P)+): gpsA.
- sn-Glycerol 3-phosphate => 1-Acyl-sn-glycerol 3-phosphate. Acyl phosphate + sn-Glycerol 3-phosphate <=> 1-Acyl-sn-glycerol 3-phosphate + Orthophosphate (R12241, EC 2.3.1.275). Catalysed by acyl phosphate:glycerol-3-phosphate acyltransferase: HPSAT_07280.
- Phosphatidylserine => 2-Acyl-sn-glycero-3-phosphoserine. Phosphatidylserine + H2O <=> 2-Acyl-sn-glycero-3-phosphoserine + Fatty acid (R04034, EC 3.1.1.32). Catalysed by phospholipase A1/A2: HPSAT_04265.
- Phosphatidylethanolamine => 1-Acyl-sn-glycero-3-phosphoethanolamine. Phosphatidylethanolamine + H2O <=> 1-Acyl-sn-glycero-3-phosphoethanolamine + Fatty acid (R02053, EC 3.1.1.4). Catalysed by phospholipase A1/A2: HPSAT_04265.
- Phosphatidylethanolamine => 2-Acyl-sn-glycero-3-phosphoethanolamine. Phosphatidylethanolamine + H2O <=> 2-Acyl-sn-glycero-3-phosphoethanolamine + Fatty acid (R02054, EC 3.1.1.32). Catalysed by phospholipase A1/A2: HPSAT_04265.
- CDP-diacylglycerol => Phosphatidate. CDP-diacylglycerol + H2O <=> CMP + Phosphatidate (R01797, EC 3.6.1.26). Catalysed by CDP-diacylglycerol pyrophosphatase: HPSAT_02375.
- CDP-diacylglycerol => Phosphatidylglycerophosphate. CDP-diacylglycerol + sn-Glycerol 3-phosphate <=> CMP + Phosphatidylglycerophosphate (R01801, EC 2.7.8.5). Catalysed by CDP-diacylglycerol---glycerol-3-phosphate 3-phosphatidyltransferase: HPSAT_02160.
- Phosphatidylglycerophosphate => Phosphatidylglycerol. Phosphatidylglycerophosphate + H2O <=> Phosphatidylglycerol + Orthophosphate (R02029, EC 3.1.3.27). Catalysed by phosphatidylglycerophosphatase A: HPSAT_03110.

[Modules complete in this genome]
- Phosphatidylethanolamine (PE) biosynthesis, PA => PS => PE (M00093)
